Murein Biosynthesis in an organism or community that the file does not name
Subsystem of SRR9205608.asm1 (Gibbons-Lab/2021_microbiome_course_data), a genome-scale metabolic model of an organism or community that the file does not name. It holds 16 reactions and 9 genes.
The model file names no subsystems; reactions are grouped by the subsystem or pathway that their identifiers have in BiGG, VMH, KEGG or MetaCyc, so a group may be only a fragment of its pathway.

1. N-Acetylneuraminate pyruvate-lyase (ACNPLYS), EC 2.5.1.56
   N-Acetyl-D-mannosamine + H2O + Phosphoenolpyruvate <=> N-Acetylneuraminate + Phosphate  (cytosol)

2. Murein polymerizing transglycosylase (MPTG)
   2 Undecaprenyl-diphospho-N-acetylmuramoyl-(N-acetylglucosamine)-L-ala-D-glu-meso-2,6-diaminopimeloyl-D-ala-D-ala [cytosol] => 2 H+ [cytosol] + Two linked disacharide pentapeptide murein units (uncrosslinked, middle of chain) [periplasm] + 2 Undecaprenyl diphosphate [cytosol]
   Genes: k141_110_26 or k141_120_193 or k141_121_27 or k141_123_78 or (k141_110_26 and k141_121_27) or (k141_120_193 and k141_121_27) or (k141_121_27 and k141_123_78)

3. Murein crosslinking transpeptidase 1A:(A2pm->D-ala) (periplasm) (MCTP1App)
   Two linked disacharide pentapeptide murein units (uncrosslinked, middle of chain) => D-Alanine + Two disacharide linked murein units, pentapeptide crosslinked tetrapeptide (A2pm->D-ala) (middle of chain)  (periplasm)
   Genes: k141_110_26 or k141_120_193 or k141_121_23 or k141_80_287

4. Murein D,D-carboxypeptidase (murein5px4p) (periplasm) (MDDCP1pp), EC 3.4.16.4
   H2O + Two disacharide linked murein units, pentapeptide crosslinked tetrapeptide (A2pm->D-ala) (middle of chain) => D-Alanine + Two disacharide linked murein units, tetrapeptide corsslinked tetrapeptide (A2pm->D-ala) (middle of chain)  (periplasm)
   Genes: k141_135_84

5. Murein L,D-carboxypeptidase (murein5px4p) (periplasm) (MLDCP1App), EC 3.4.17.13
   H2O + Two disacharide linked murein units, pentapeptide crosslinked tetrapeptide (A2pm->D-ala) (middle of chain) => D-Alanyl-D-alanine + Two disacharide linked murein units, tripeptide crosslinked tetrapeptide (A2pm->D-ala) (middle of chain)  (periplasm)
   Genes: k141_48_7

6. Murein crosslinking transpeptidase 1B:(A2pm->A2pm) (periplasm) (MCTP1Bpp)
   Two linked disacharide pentapeptide murein units (uncrosslinked, middle of chain) => D-Alanyl-D-alanine + Two disacharide linked murein units, pentapeptide corsslinked tripeptide (A2pm->A2pm) (middle of chain)  (periplasm)
   Genes: k141_110_26 or k141_120_193 or k141_48_7 or k141_80_287

7. Murein L,D-carboxypeptidase (murein5px3p) (periplasm) (MLDCP3App), EC 3.4.17.13
   H2O + Two disacharide linked murein units, pentapeptide corsslinked tripeptide (A2pm->A2pm) (middle of chain) => D-Alanyl-D-alanine + Two disacharide linked murein units, tripeptide crosslinked tripeptide (A2pm->A2pm) (middle of chain)  (periplasm)
   Genes: k141_48_7

8. Murein D,D-carboxypeptidase (murein5p5p) (periplasm) (MDDCP3pp), EC 3.4.16.4
   H2O + Two linked disacharide pentapeptide murein units (uncrosslinked, middle of chain) => D-Alanine + Two linked disacharide pentapeptide and tetrapeptide murein units (uncrosslinked, middle of chain)  (periplasm)
   Genes: k141_135_84

9. Murein D,D-carboxypeptidase (murein5p4p) (periplasm) (MDDCP4pp), EC 3.4.16.4
   H2O + Two linked disacharide pentapeptide and tetrapeptide murein units (uncrosslinked, middle of chain) => D-Alanine + Two linked disacharide tetrapeptide murein units (uncrosslinked, middle of chain)  (periplasm)
   Genes: k141_135_84

10. Murein L,D-carboxypeptidase (murein4p4p) (periplasm) (MLDCP1Bpp), EC 3.4.17.13
   H2O + Two linked disacharide tetrapeptide murein units (uncrosslinked, middle of chain) => D-Alanine + Two linked disacharide tetrapeptide and tripeptide murein units (uncrosslinked, middle of chain)  (periplasm)
   Genes: k141_48_7

11. Murein L,D-carboxypeptidase (murein4p3p) (periplasm) (MLDCP2Bpp), EC 3.4.17.13
   H2O + Two linked disacharide tetrapeptide and tripeptide murein units (uncrosslinked, middle of chain) => D-Alanine + Two linked disacharide tripeptide murein units (uncrosslinked, middle of chain)  (periplasm)
   Genes: k141_48_7

12. Murein L,D-carboxypeptidase (murein5p5p) (periplasm) (MLDCP2App), EC 3.4.17.13
   H2O + Two linked disacharide pentapeptide murein units (uncrosslinked, middle of chain) => D-Alanyl-D-alanine + Two linked disacharide pentapeptide and tripeptide murein units (uncrosslinked, middle of chain)  (periplasm)
   Genes: k141_48_7

13. Murein D,D-carboxypeptidase (murein5p3p) (periplasm) (MDDCP5pp), EC 3.4.16.4
   H2O + Two linked disacharide pentapeptide and tripeptide murein units (uncrosslinked, middle of chain) => D-Alanine + Two linked disacharide tetrapeptide and tripeptide murein units (uncrosslinked, middle of chain)  (periplasm)
   Genes: k141_135_84

14. Murein polymerizing transglycosylase 2 (three linked units) (MPTG2)
   Two linked disacharide pentapeptide murein units (uncrosslinked, middle of chain) [periplasm] + Undecaprenyl-diphospho-N-acetylmuramoyl-(N-acetylglucosamine)-L-ala-D-glu-meso-2,6-diaminopimeloyl-D-ala-D-ala [cytosol] => H+ [cytosol] + Three linked disacharide pentapeptide murein units (uncrosslinked, middle of chain) [periplasm] + Undecaprenyl diphosphate [cytosol]
   Genes: k141_110_26 or k141_120_193 or k141_121_27 or k141_123_78 or k141_76_84 or (k141_110_26 and k141_121_27) or (k141_120_193 and k141_121_27) or (k141_121_27 and k141_123_78)

15. Murein crosslinking transpeptidase 1A:(A2pm->D-ala) (periplasm) (MCTP2App)
   Three linked disacharide pentapeptide murein units (uncrosslinked, middle of chain) => 2 D-Alanine + Three disacharide linked murein units (pentapeptide crosslinked tetrapeptide (A2pm->D-ala) tetrapeptide corsslinked tetrapeptide (A2pm->D-ala)) (middle of chain)  (periplasm)
   Genes: k141_110_26 or k141_120_193 or k141_121_23 or k141_80_287

16. Murein D,D-carboxypeptidase (murein5px4px4p) (periplasm) (MDDCP2pp), EC 3.4.16.4
   H2O + Three disacharide linked murein units (pentapeptide crosslinked tetrapeptide (A2pm->D-ala) tetrapeptide corsslinked tetrapeptide (A2pm->D-ala)) (middle of chain) => D-Alanine + Three disacharide linked murein units (tetrapeptide crosslinked tetrapeptide (A2pm->D-ala) & tetrapeptide corsslinked tetrapeptide (A2pm->D-ala)) (middle of chain)  (periplasm)
   Genes: k141_135_84

Genes: k141_110_26, k141_120_193, k141_121_23, k141_80_287, k141_48_7, k141_135_84, k141_121_27, k141_123_78, k141_76_84